Peptidoglycan biosynthesis in an organism or community that the file does not name
Subsystem of Balneolota (hariszaf/metabolic_toy_model), a genome-scale metabolic model of an organism or community that the file does not name. It holds 6 reactions and 4 genes.
The model file names no subsystems; reactions are grouped by the subsystem or pathway that their identifiers have in BiGG, VMH, KEGG or MetaCyc, so a group may be only a fragment of its pathway.

reaction | equation | compartment | EC | gene rule | PMID
rxn03141_c0: UDP-N-acetylmuramoyl-L-alanyl-D-glutamyl-L-lysine:alanyl-D-alanine | ATP + Ala-Ala + UDP-N-acetylmuramoyl-L-alanyl-gamma-D-glutamyl-L-lysine → ADP + Phosphate + H+ + UDPMurAc(oyl-L-Ala-D-gamma-Glu-L-Lys-D-Ala-D-Ala) | cytosol | 6.3.2.10 | ENSB:sVOSfrwk2yRRIsc | -
rxn03903_c0: UDPMurAc(oyl-L-Ala-D-gamma-Glu-L-Lys-D-Ala-D-Ala):undecaprenyl-phosphate phospho-N-acetylmuramoyl-pentapeptide-transferase | Undecaprenylphosphate + UDPMurAc(oyl-L-Ala-D-gamma-Glu-L-Lys-D-Ala-D-Ala) ⇌ UMP + MurAc(oyl-L-Ala-D-gamma-Glu-L-Lys-D-Ala-D-Ala)-diphospho- undecaprenol | cytosol | 2.7.8.13 | ENSB:rIM-flYbt_1_eed | -
rxn03904_c0: UDP-N-acetylmuramoyl-L-alanyl-gamma-D-glutamyl-meso-2,6-diaminopimeloyl-D-alanyl-D-alanine:undecaprenyl-phosphate phospho-N-acetylmuramoyl-pentapeptide-transferase | Undecaprenylphosphate + UDP-N-acetylmuramoyl-L-alanyl-D-glutamyl-6-carboxy-L-lysyl-D-alanyl- D-alanine ⇌ UMP + Undecaprenyl-diphospho-N-acetylmuramoyl-L-alanyl-D-glutamyl-meso-2-6-diaminopimeloyl-D-alanyl-D-alanine | cytosol | 2.7.8.13 | ENSB:rIM-flYbt_1_eed | -
rxn03408_c0: UDP-N-acetyl-D-glucosamine:undecaprenyl-diphospho-N-acetylmuramoyl-L-alanyl-gamma-D-glutamyl-meso-2,6-diaminopimeloyl-D-alanyl-D-alanine 4-beta-N-acetylglucosaminlytransferase | UDP-N-acetylglucosamine + Undecaprenyl-diphospho-N-acetylmuramoyl-L-alanyl-D-glutamyl-meso-2-6-diaminopimeloyl-D-alanyl-D-alanine ⇌ UDP + Undecaprenyl-diphospho-N-acetylmuramoyl--N-acetylglucosamine-L-ala-D-glu-meso-2-6-diaminopimeloyl-D-ala-D-ala | cytosol | 2.4.1.227 | ENSB:diAz1fQvkQGDoHP | -
rxn03933_c0: UDP-N-acetyl-D-glucosamine:N-acetyl-alpha-D-muramyl(oyl-L-Ala-gamma-D-Glu-L-Lys-D-Ala-D-Ala)-diphosphoundecaprenol 4-beta-N-acetylglucosaminlytransferase | UDP-N-acetylglucosamine + MurAc(oyl-L-Ala-D-gamma-Glu-L-Lys-D-Ala-D-Ala)-diphospho- undecaprenol ⇌ UDP + Undecaprenyl-diphospho-N-acetylmuramoyl-(N-acetylglucosamine)-L-alanyl-gamma-D-glutamyl-L-lysyl-D-alanyl-D-alanine | cytosol | 2.4.1.227 | ENSB:diAz1fQvkQGDoHP | -
rxn03901_c0: Undecaprenyl-diphosphate phosphohydrolase | H2O + Bactoprenyl diphosphate → Phosphate + 2 H+ + Undecaprenylphosphate | cytosol | 3.6.1.27 | ENSB:350coDis52PQAoR | -

Genes: ENSB:diAz1fQvkQGDoHP, ENSB:rIM-flYbt_1_eed, ENSB:sVOSfrwk2yRRIsc, ENSB:350coDis52PQAoR